Cardiolipin Biosynthesis CL(a-13:0/a-17:0/i-21:0/i-19:0) (SMP0044570, PW045474)

Organism: Homo sapiens
Category: Disease

Description:
Cardiolipin (CL) is an important component of the inner mitochondrial membrane where it constitutes about 20% of the total lipid composition. It is essential for the optimal function of numerous enzymes that are involved in mitochondrial energy metabolism. (Wikipedia) Cardiolipin biosynthesis occurs mainly in the mitochondria, but there also exists an alternative synthesis route for CDP-diacylglycerol that takes place in the endoplasmic reticulum. This second route may supplement this pathway. All membrane-localized enzymes are coloured dark green in the image. First, dihydroxyacetone phosphate (or glycerone phosphate) from glycolysis is used by the cytosolic enzyme glycerol-3-phosphate dehydrogenase [NAD(+)] to synthesize sn-glycerol 3-phosphate. Second, the mitochondrial outer membrane enzyme glycerol-3-phosphate acyltransferase esterifies an acyl-group to the sn-1 position of sn-glycerol 3-phosphate to form 1-acyl-sn-glycerol 3-phosphate (lysophosphatidic acid or LPA). Third, the enzyme 1-acyl-sn-glycerol-3-phosphate acyltransferase converts LPA into phosphatidic acid (PA or 1,2-diacyl-sn-glycerol 3-phosphate) by esterifying an acyl-group to the sn-2 position of the glycerol backbone. PA is then transferred to the inner mitochondrial membrane to continue cardiolipin synthesis. Fourth, magnesium-dependent phosphatidate cytidylyltransferase catalyzes the conversion of PA into CDP-diacylglycerol. Fifth, CDP-diacylglycerol--glycerol-3-phosphate 3-phosphatidyltransferase synthesizes phosphatidylglycerophosphate (PGP). Sixth, phosphatidylglycerophosphatase and protein-tyrosine phosphatase dephosphorylates PGP to form phosphatidylglycerol (PG). Last, cardiolipin synthase catalyzes the synthesis of cardiolipin by transferring a phosphatidyl group from a second CDP-diacylglycerol to PG. It requires a divalent metal cation cofactor. Newly synthesized cardiolipins undergo remodeling, a process carried out by the enzyme tafazzin. A mutated tafazzin gene disrupts this post-synthetic remodeling and causes Barth syndrome (BTHS), an X-linked human disease (PMID: 16973164). BTHS patients seem to lack acyl specificity and consequently, many potential cardiolipin species can exist (PMID: 16226238).

Reactions and transport:
1. NADH + Dihydroxyacetone phosphate + Hydrogen Ion => NAD + Glycerol 3-phosphate; catalyst: Glycerol-3-phosphate dehydrogenase [NAD(+)], cytoplasmic (GPD1)
2. Anteisotridecanoyl-CoA + Glycerol 3-phosphate => Coenzyme A + LPA(a-13:0/0:0); catalyst: Glycerol-3-phosphate acyltransferase 1, mitochondrial (GPAM)
3. Anteisoheptadecanoyl-CoA + LPA(a-13:0/0:0) => Coenzyme A + PA(a-13:0/a-17:0); catalyst: 1-acyl-sn-glycerol-3-phosphate acyltransferase epsilon (AGPAT5)
4. Cytidine triphosphate + PA(a-13:0/a-17:0) => CDP-DG(a-13:0/a-17:0) + Pyrophosphate; catalyst: Phosphatidate cytidylyltransferase 2 (CDS2); EC 2.7.7.41
5. CDP-DG(a-13:0/a-17:0) + Glycerol 3-phosphate => Cytidine monophosphate + PGP(a-13:0/a-17:0); catalyst: CDP-diacylglycerol--glycerol-3-phosphate 3-phosphatidyltransferase, mitochondrial (PGS1); EC 2.7.8.5
6. Water + PGP(a-13:0/a-17:0) => PG(a-13:0/a-17:0) + Phosphate; catalyst: Phosphatidylglycerophosphatase and protein-tyrosine phosphatase 1 (PTPMT1)
7. PG(a-13:0/a-17:0) + CDP-DG(i-21:0/i-19:0) => Cytidine monophosphate + CL(a-13:0/a-17:0/i-21:0/i-19:0); catalyst: Cardiolipin synthase (CRLS1)

Linked pathways:
Glycolysis via Dihydroxyacetone phosphate

Proteins:
Phosphatidate cytidylyltransferase 2 (CDS2, O95674); Cardiolipin synthase (CRLS1, Q9UJA2); CDP-diacylglycerol--glycerol-3-phosphate 3-phosphatidyltransferase, mitochondrial (PGS1, Q32NB8); Glycerol-3-phosphate acyltransferase 1, mitochondrial (GPAM, Q9HCL2); Glycerol-3-phosphate dehydrogenase [NAD(+)], cytoplasmic (GPD1, P21695); Phosphatidylglycerophosphatase and protein-tyrosine phosphatase 1 (PTPMT1, Q8WUK0); 1-acyl-sn-glycerol-3-phosphate acyltransferase epsilon (AGPAT5, Q9NUQ2)

Metabolites:
Anteisoheptadecanoyl-CoA; Anteisotridecanoyl-CoA; CDP-DG(a-13:0/a-17:0); CDP-DG(i-21:0/i-19:0); CL(a-13:0/a-17:0/i-21:0/i-19:0); Coenzyme A; Cytidine monophosphate; Cytidine triphosphate; Dihydroxyacetone phosphate; Glycerol 3-phosphate; Hydrogen Ion; LPA(a-13:0/0:0); NAD; NADH; PA(a-13:0/a-17:0); PG(a-13:0/a-17:0); PGP(a-13:0/a-17:0); Phosphate; Pyrophosphate; Water

References:
PMID 16678169, PMID 21173190, PMID 22409430, PMID 18238778, PMID 16460752, PMID 24549054, PMID 7772607, PMID 14702039, PMID 17974005